Carbon metabolism - Bacillus cereus ATCC 14579
KEGG pathway bce01200
Organism: Bacillus cereus ATCC 14579 (Prokaryotes > Bacteria > Bacilli > Bacillus)
Derived from the reference map by orthology, which does not show that the pathway is active here.
Class: Pathway map

[Citrate cycle (TCA cycle, Krebs cycle) (module M00009, complete in this genome)]
1) Acetyl-CoA + Oxaloacetate <=> Citrate. Citrate + CoA <=> Acetyl-CoA + H2O + Oxaloacetate (R00351, EC 2.3.3.1, 2.3.3.5). Catalysed by citrate synthase: BC2285; 2-methylcitrate synthase: BC4594.
2) Citrate => Isocitrate. Citrate <=> cis-Aconitate + H2O (R01325, EC 4.2.1.3). Catalysed by aconitate hydratase A / 2-methylisocitrate dehydratase: BC3616. Then: Isocitrate <=> cis-Aconitate + H2O (R01900, EC 4.2.1.3). Catalysed by aconitate hydratase A / 2-methylisocitrate dehydratase: BC3616. Alternatively: Citrate <=> Isocitrate (R01324, EC 4.2.1.3). Catalysed by aconitate hydratase A / 2-methylisocitrate dehydratase: BC3616.
3) Isocitrate => 2-Oxoglutarate. Isocitrate + NADP+ <=> Oxalosuccinate + NADPH + H+ (R01899, EC 1.1.1.42). Catalysed by isocitrate dehydrogenase: BC4593. Then: Oxalosuccinate <=> 2-Oxoglutarate + CO2 (R00268, EC 1.1.1.42). Catalysed by isocitrate dehydrogenase: BC4593. Alternatively: Isocitrate + NADP+ <=> 2-Oxoglutarate + CO2 + NADPH + H+ (R00267, EC 1.1.1.42). Catalysed by isocitrate dehydrogenase: BC4593.
4) 2-Oxoglutarate + Enzyme N6-(lipoyl)lysine => [Dihydrolipoyllysine-residue succinyltransferase] S-succinyldihydrolipoyllysine. 2-Oxoglutarate + Thiamin diphosphate <=> 3-Carboxy-1-hydroxypropyl-ThPP + CO2 (R00621, EC 1.2.4.2). Catalysed by 2-oxoglutarate dehydrogenase E1 component: BC1252. Then: 3-Carboxy-1-hydroxypropyl-ThPP + Enzyme N6-(lipoyl)lysine <=> [Dihydrolipoyllysine-residue succinyltransferase] S-succinyldihydrolipoyllysine + Thiamin diphosphate (R03316, EC 1.2.4.2). Catalysed by 2-oxoglutarate dehydrogenase E1 component: BC1252. Alternatively: 2-Oxoglutarate + Enzyme N6-(lipoyl)lysine <=> [Dihydrolipoyllysine-residue succinyltransferase] S-succinyldihydrolipoyllysine + CO2 (R01700, EC 1.2.4.2). Catalysed by 2-oxoglutarate dehydrogenase E1 component: BC1252.
5) [Dihydrolipoyllysine-residue succinyltransferase] S-succinyldihydrolipoyllysine => Succinyl-CoA + Enzyme N6-(dihydrolipoyl)lysine. Succinyl-CoA + Enzyme N6-(dihydrolipoyl)lysine <=> CoA + [Dihydrolipoyllysine-residue succinyltransferase] S-succinyldihydrolipoyllysine (R02570, EC 2.3.1.61). Catalysed by 2-oxoglutarate dehydrogenase E2 component (dihydrolipoamide succinyltransferase): BC1251.
6) Enzyme N6-(dihydrolipoyl)lysine => Enzyme N6-(lipoyl)lysine. Enzyme N6-(dihydrolipoyl)lysine + NAD+ <=> Enzyme N6-(lipoyl)lysine + NADH + H+ (R07618, EC 1.8.1.4). Catalysed by dihydrolipoyl dehydrogenase: BC2776, BC3970, BC4160.
* Alternative to steps 4-5: 2-Oxoglutarate <=> Succinyl-CoA. 2 Reduced ferredoxin + Succinyl-CoA + CO2 + 2 H+ <=> 2 Oxidized ferredoxin + 2-Oxoglutarate + CoA (R01197, EC 1.2.7.11, 1.2.7.3). Catalysed by 2-oxoglutarate/2-oxoacid ferredoxin oxidoreductase subunit alpha: BC3774; 2-oxoglutarate/2-oxoacid ferredoxin oxidoreductase subunit beta: BC3773.
7) Succinyl-CoA <=> Succinate. ATP + Succinate + CoA <=> ADP + Orthophosphate + Succinyl-CoA (R00405, EC 6.2.1.5). Catalysed by succinyl-CoA synthetase alpha subunit: BC3833; succinyl-CoA synthetase beta subunit: BC3834. Alternatively: Succinyl-CoA + Acetate <=> Acetyl-CoA + Succinate (R10343, EC 2.8.3.18). Catalysed by succinyl-CoA:acetate CoA-transferase: BC1790.
8) Succinate <=> Fumarate. Quinone + Succinate <=> Hydroquinone + Fumarate (R02164, EC 1.3.5.1). Catalysed by succinate dehydrogenase flavoprotein subunit: BC4517; succinate dehydrogenase iron-sulfur subunit: BC4516; succinate dehydrogenase cytochrome b subunit: BC4518.
9) Fumarate <=> (S)-Malate. (S)-Malate <=> Fumarate + H2O (R01082, EC 4.2.1.2). Catalysed by fumarate hydratase, class I: BC0466; fumarate hydratase, class II: BC1712.
10) (S)-Malate => Oxaloacetate. (S)-Malate + NAD+ <=> Oxaloacetate + NADH + H+ (R00342, EC 1.1.1.37). Catalysed by malate dehydrogenase: BC4592. Alternatively: (S)-Malate + Quinone <=> Oxaloacetate + Hydroquinone (R00361, EC 1.1.5.4). Catalysed by malate dehydrogenase (quinone): BC2959.

[Methylcitrate cycle (module M00982, complete in this genome)]
1) Oxaloacetate + Propanoyl-CoA <=> 2-Methylcitrate. 2-Methylcitrate + CoA <=> Propanoyl-CoA + Oxaloacetate + H2O (R00931, EC 2.3.3.5). Catalysed by 2-methylcitrate synthase: BC4594.
2) 2-Methylcitrate => 2-Methyl-trans-aconitate. Reaction R11263. No gene is listed for this step.
3) 2-Methyl-trans-aconitate => (Z)-But-2-ene-1,2,3-tricarboxylate. Reaction R11264. No gene is listed for this step.
* Alternative to steps 2-3: 2-Methylcitrate => (Z)-But-2-ene-1,2,3-tricarboxylate. 2-Methylcitrate <=> (Z)-But-2-ene-1,2,3-tricarboxylate + H2O (R04424, EC 4.2.1.79). Catalysed by 2-methylcitrate dehydratase: BC2286.
4) (Z)-But-2-ene-1,2,3-tricarboxylate <=> (2S,3R)-3-Hydroxybutane-1,2,3-tricarboxylate. (2S,3R)-3-Hydroxybutane-1,2,3-tricarboxylate <=> (Z)-But-2-ene-1,2,3-tricarboxylate + H2O (R04425, EC 4.2.1.99). Catalysed by aconitate hydratase A / 2-methylisocitrate dehydratase: BC3616.
5) (2S,3R)-3-Hydroxybutane-1,2,3-tricarboxylate <=> Succinate. (2S,3R)-3-Hydroxybutane-1,2,3-tricarboxylate <=> Pyruvate + Succinate (R00409, EC 4.1.3.30). Catalysed by isocitrate/methylisocitrate lyase: BC1128; methylisocitrate lyase: BC2287.
6) Succinate <=> Fumarate. Reaction R02164 (BC4517, BC4516, BC4518), as in step 8 of module M00009.
7) Fumarate <=> (S)-Malate. Reaction R01082 (BC0466, BC1712), as in step 9 of module M00009.
8) (S)-Malate => Oxaloacetate. Reaction R00342 (BC4592), as in step 10 of module M00009. Alternatively: Reaction R00361 (BC2959), as in step 10 of module M00009.

[Pentose phosphate pathway, non-oxidative phase, fructose-6P => ribose-5P (module M00007, complete in this genome)]
1) D-Fructose 6-phosphate + D-Glyceraldehyde 3-phosphate <=> D-Erythrose 4-phosphate + D-Xylulose 5-phosphate (R01067, EC 2.2.1.1). Catalysed by transketolase: BC3682.
2) D-Erythrose 4-phosphate + D-Fructose 6-phosphate <=> Sedoheptulose 7-phosphate + D-Glyceraldehyde 3-phosphate. Sedoheptulose 7-phosphate + D-Glyceraldehyde 3-phosphate <=> D-Erythrose 4-phosphate + D-Fructose 6-phosphate (R08575, EC 2.2.1.2). Catalysed by transaldolase: BC0665, BC3371.
3) Sedoheptulose 7-phosphate + D-Glyceraldehyde 3-phosphate <=> D-Ribose 5-phosphate + D-Xylulose 5-phosphate (R01641, EC 2.2.1.1). Catalysed by transketolase: BC3682.
4) D-Xylulose 5-phosphate <=> D-Ribulose 5-phosphate. D-Ribulose 5-phosphate <=> D-Xylulose 5-phosphate (R01529, EC 5.1.3.1). Catalysed by ribulose-phosphate 3-epimerase: BC3858.
5) D-Ribulose 5-phosphate <=> D-Ribose 5-phosphate. D-Ribose 5-phosphate <=> D-Ribulose 5-phosphate (R01056, EC 5.3.1.6). Catalysed by ribose 5-phosphate isomerase A: BC2796; ribose 5-phosphate isomerase B: BC5318.

[Glyoxylate cycle (module M00012, complete in this genome)]
1) Acetyl-CoA + Oxaloacetate <=> Citrate. Reaction R00351 (BC2285, BC4594), as in step 1 of module M00009.
2) Citrate => cis-Aconitate. Reaction R01325 (BC3616), as in step 2 of module M00009.
3) cis-Aconitate => Isocitrate. Reaction R01900 (BC3616), as in step 2 of module M00009.
4) Isocitrate => Glyoxylate. Isocitrate <=> Succinate + Glyoxylate (R00479, EC 4.1.3.1). Catalysed by isocitrate/methylisocitrate lyase: BC1128.
5) Acetyl-CoA + Glyoxylate <=> (S)-Malate. (S)-Malate + CoA <=> Acetyl-CoA + H2O + Glyoxylate (R00472, EC 2.3.3.9). Catalysed by malate synthase: BC1127.
6) (S)-Malate <=> Oxaloacetate. Reaction R00342 (BC4592), as in step 10 of module M00009.

[Glycine cleavage system (module M00621, complete in this genome)]
1) Glycine + Lipoylprotein <=> [Protein]-S8-aminomethyldihydrolipoyllysine + CO2 (R03425, EC 1.4.4.2). Catalysed by glycine cleavage system P protein (glycine dehydrogenase) subunit 1: BC4225; glycine cleavage system P protein (glycine dehydrogenase) subunit 2: BC4224.
2) [Protein]-S8-aminomethyldihydrolipoyllysine + Tetrahydrofolate <=> Dihydrolipoylprotein + 5,10-Methylenetetrahydrofolate + Ammonia (R04125, EC 2.1.2.10). Catalysed by glycine cleavage system T protein (aminomethyltransferase): BC4226.
3) Dihydrolipoylprotein => Lipoylprotein. Dihydrolipoylprotein + NAD+ <=> Lipoylprotein + NADH + H+ (R03815, EC 1.8.1.4). Catalysed by dihydrolipoyl dehydrogenase: BC2776, BC3970, BC4160.
4) From the substrate of step 2: Glycine + Tetrahydrofolate => Ammonia + 5,10-Methylenetetrahydrofolate. Glycine + Tetrahydrofolate + NAD+ <=> 5,10-Methylenetetrahydrofolate + Ammonia + CO2 + NADH + H+ (R01221, EC 1.4.1.27). Catalysed by glycine cleavage system P protein (glycine dehydrogenase) subunit 1: BC4225; glycine cleavage system P protein (glycine dehydrogenase) subunit 2: BC4224; dihydrolipoyl dehydrogenase: BC2776, BC3970, BC4160; glycine cleavage system T protein (aminomethyltransferase): BC4226; glycine cleavage system H protein: BC4991.

[Cysteine biosynthesis, serine => cysteine (module M00021, complete in this genome)]
1) L-Serine => O-Acetyl-L-serine. L-Serine + Acetyl-CoA <=> O-Acetyl-L-serine + CoA (R00586, EC 2.3.1.30). Catalysed by serine O-acetyltransferase: BC0109.
2) O-Acetyl-L-serine + Hydrogen sulfide => L-Cysteine. O-Acetyl-L-serine + Hydrogen sulfide <=> L-Cysteine + Acetate (R00897, EC 2.5.1.47). Catalysed by cysteine synthase: BC0075, BC1763.

[Phosphate acetyltransferase-acetate kinase pathway, acetyl-CoA => acetate (module M00579, complete in this genome)]
1) Acetyl-CoA <=> Acetyl phosphate. Acetyl-CoA + Orthophosphate <=> CoA + Acetyl phosphate (R00230, EC 2.3.1.8). Catalysed by phosphate acetyltransferase: BC5387.
2) Acetyl phosphate <=> Acetate. ATP + Acetate <=> ADP + Acetyl phosphate (R00315, EC 2.7.2.1). Catalysed by acetate kinase: BC4637.

[Reductive pentose phosphate cycle (Calvin cycle) (module M00165, partly present)]
1) CO2 + D-Ribulose 1,5-bisphosphate => 3-Phospho-D-glycerate. Reaction R00024. No gene is listed for this step.
2) 3-Phospho-D-glycerate <=> 3-Phospho-D-glyceroyl phosphate. Reaction R01512. No gene is listed for this step.
3) 3-Phospho-D-glyceroyl phosphate <=> D-Glyceraldehyde 3-phosphate. D-Glyceraldehyde 3-phosphate + Orthophosphate + NAD+ <=> 3-Phospho-D-glyceroyl phosphate + NADH + H+ (R01061, EC 1.2.1.12, 1.2.1.59). Catalysed by glyceraldehyde 3-phosphate dehydrogenase (phosphorylating): BC5140; glyceraldehyde-3-phosphate dehydrogenase (NAD(P)+) (phosphorylating): BC4583. Alternatively: D-Glyceraldehyde 3-phosphate + Orthophosphate + NADP+ <=> 3-Phospho-D-glyceroyl phosphate + NADPH + H+ (R01063, EC 1.2.1.59). Catalysed by glyceraldehyde-3-phosphate dehydrogenase (NAD(P)+) (phosphorylating): BC4583.
4) D-Glyceraldehyde 3-phosphate <=> Glycerone phosphate. Reaction R01015. No gene is listed for this step.
5) D-Glyceraldehyde 3-phosphate + Glycerone phosphate <=> D-Fructose 1,6-bisphosphate. D-Fructose 1,6-bisphosphate <=> Glycerone phosphate + D-Glyceraldehyde 3-phosphate (R01068, EC 4.1.2.13). Catalysed by fructose-bisphosphate aldolase, class II: BC5335.
6) D-Fructose 1,6-bisphosphate => D-Fructose 6-phosphate. D-Fructose 1,6-bisphosphate + H2O <=> D-Fructose 6-phosphate + Orthophosphate (R00762, EC 3.1.3.11). Catalysed by fructose-1,6-bisphosphatase II: BC4962, BC5333.
7) D-Fructose 6-phosphate + D-Glyceraldehyde 3-phosphate <=> D-Erythrose 4-phosphate + D-Xylulose 5-phosphate. Reaction R01067 (BC3682), as in step 1 of module M00007.
8) D-Erythrose 4-phosphate + Glycerone phosphate => Sedoheptulose 1,7-bisphosphate. Sedoheptulose 1,7-bisphosphate <=> Glycerone phosphate + D-Erythrose 4-phosphate (R01829, EC 4.1.2.13). Catalysed by fructose-bisphosphate aldolase, class II: BC5335.
9) From the product of step 7: D-Erythrose 4-phosphate + D-Fructose 6-phosphate <=> Sedoheptulose 7-phosphate + D-Glyceraldehyde 3-phosphate. Reaction R08575 (BC0665, BC3371), as in step 2 of module M00007.
10) From the product of step 8: Sedoheptulose 1,7-bisphosphate => Sedoheptulose 7-phosphate. Reaction R01845. No gene is listed for this step.
11) Sedoheptulose 7-phosphate + D-Glyceraldehyde 3-phosphate <=> D-Ribose 5-phosphate + D-Xylulose 5-phosphate. Reaction R01641 (BC3682), as in step 3 of module M00007.
12) D-Ribose 5-phosphate <=> D-Ribulose 5-phosphate. Reaction R01056 (BC2796, BC5318), as in step 5 of module M00007.
13) From the product of step 11: D-Xylulose 5-phosphate <=> D-Ribulose 5-phosphate. Reaction R01529 (BC3858), as in step 4 of module M00007.
14) D-Ribulose 5-phosphate => D-Ribulose 1,5-bisphosphate. Reaction R01523. No gene is listed for this step.

[Pentose phosphate pathway (Pentose phosphate cycle) (module M00004, partly present)]
1) beta-D-Glucose 6-phosphate => D-Glucono-1,5-lactone 6-phosphate. Reaction R02736 or R10907. No gene is listed for this step.
2) D-Glucono-1,5-lactone 6-phosphate => 6-Phospho-D-gluconate. D-Glucono-1,5-lactone 6-phosphate + H2O <=> 6-Phospho-D-gluconate (R02035, EC 3.1.1.31). Catalysed by 6-phosphogluconolactonase: BC3368.
3) 6-Phospho-D-gluconate => D-Ribulose 5-phosphate. 6-Phospho-D-gluconate + NADP+ <=> D-Ribulose 5-phosphate + CO2 + NADPH + H+ (R01528, EC 1.1.1.44). Catalysed by 6-phosphogluconate dehydrogenase: BC2225, BC3372. Alternatively: 6-Phospho-D-gluconate + NAD+ <=> D-Ribulose 5-phosphate + CO2 + NADH + H+ (R10221, EC 1.1.1.343). Catalysed by 6-phosphogluconate dehydrogenase: BC2225, BC3372.
4) D-Ribulose 5-phosphate <=> D-Xylulose 5-phosphate. Reaction R01529 (BC3858), as in step 4 of module M00007.
5) From the product of step 3: D-Ribulose 5-phosphate <=> D-Ribose 5-phosphate. Reaction R01056 (BC2796, BC5318), as in step 5 of module M00007.
6) D-Ribose 5-phosphate + D-Xylulose 5-phosphate <=> Sedoheptulose 7-phosphate + D-Glyceraldehyde 3-phosphate. Reaction R01641 (BC3682), as in step 3 of module M00007.
7) Sedoheptulose 7-phosphate + D-Glyceraldehyde 3-phosphate <=> D-Erythrose 4-phosphate + D-Fructose 6-phosphate. Reaction R08575 (BC0665, BC3371), as in step 2 of module M00007.
8) D-Erythrose 4-phosphate + D-Xylulose 5-phosphate <=> D-Fructose 6-phosphate + D-Glyceraldehyde 3-phosphate. Reaction R01067 (BC3682), as in step 1 of module M00007.
9) D-Fructose 6-phosphate <=> alpha-D-Glucose 6-phosphate. alpha-D-Glucose 6-phosphate <=> D-Fructose 6-phosphate (R13199, EC 5.3.1.9). Catalysed by glucose-6-phosphate isomerase: BC4898.
10) alpha-D-Glucose 6-phosphate <=> beta-D-Glucose 6-phosphate (R02739, EC 5.3.1.9). Catalysed by glucose-6-phosphate isomerase: BC4898.

[Glycolysis (Embden-Meyerhof pathway), glucose => pyruvate (module M00001, partly present)]
1) alpha-D-Glucose => alpha-D-Glucose 6-phosphate. ATP + alpha-D-Glucose <=> ADP + alpha-D-Glucose 6-phosphate (R01786, EC 2.7.1.2). Catalysed by glucokinase: BC4260.
2) alpha-D-Glucose 6-phosphate <=> D-Fructose 6-phosphate. Reaction R13199 (BC4898), as in step 9 of module M00004.
3) D-Fructose 6-phosphate => D-Fructose 1,6-bisphosphate. ATP + D-Fructose 6-phosphate <=> ADP + D-Fructose 1,6-bisphosphate (R00756, EC 2.7.1.11). Catalysed by 6-phosphofructokinase 1: BC4600.
4) D-Fructose 1,6-bisphosphate <=> Glycerone phosphate + D-Glyceraldehyde 3-phosphate. Reaction R01068 (BC5335), as in step 5 of module M00165.
5) Glycerone phosphate <=> D-Glyceraldehyde 3-phosphate. Reaction R01015. No gene is listed for this step.
6) D-Glyceraldehyde 3-phosphate <=> 3-Phospho-D-glyceroyl phosphate. Reaction R01061 (BC5140, BC4583), as in step 3 of module M00165. Alternatively: Reaction R01063 (BC4583), as in step 3 of module M00165.
7) 3-Phospho-D-glyceroyl phosphate <=> 3-Phospho-D-glycerate. Reaction R01512. No gene is listed for this step.
8) 3-Phospho-D-glycerate <=> 2-Phospho-D-glycerate. 2-Phospho-D-glycerate <=> 3-Phospho-D-glycerate (R01518, EC 5.4.2.11, 5.4.2.12). Catalysed by 2,3-bisphosphoglycerate-dependent phosphoglycerate mutase: BC1691, BC2059, BC2435, BC3745, BC4971; 2,3-bisphosphoglycerate-independent phosphoglycerate mutase: BC5136.
9) 2-Phospho-D-glycerate <=> Phosphoenolpyruvate. 2-Phospho-D-glycerate <=> Phosphoenolpyruvate + H2O (R00658, EC 4.2.1.11). Catalysed by enolase 1/2/3: BC5135.
10) Phosphoenolpyruvate => Pyruvate. ATP + Pyruvate <=> ADP + Phosphoenolpyruvate (R00200, EC 2.7.1.40). Catalysed by pyruvate kinase: BC3323, BC4599.

[Reductive citrate cycle (Arnon-Buchanan cycle) (module M00173, partly present)]
1) Acetyl-CoA <=> Pyruvate. 2 Reduced ferredoxin + Acetyl-CoA + CO2 + 2 H+ <=> 2 Oxidized ferredoxin + Pyruvate + CoA (R01196, EC 1.2.7.11). Catalysed by 2-oxoglutarate/2-oxoacid ferredoxin oxidoreductase subunit alpha: BC3774; 2-oxoglutarate/2-oxoacid ferredoxin oxidoreductase subunit beta: BC3773.
2) Pyruvate => Phosphoenolpyruvate. Reaction R00199 or R00206. No gene is listed for this step.
3) Phosphoenolpyruvate => Oxaloacetate. Reaction R00345. No gene is listed for this step.
* Alternative to steps 2-3: Pyruvate => Oxaloacetate. ATP + Pyruvate + HCO3- <=> ADP + Orthophosphate + Oxaloacetate (R00344, EC 6.4.1.1). Catalysed by pyruvate carboxylase: BC3947.
4) Oxaloacetate <=> (S)-Malate. Reaction R00342 (BC4592), as in step 10 of module M00009.
5) (S)-Malate <=> Fumarate. Reaction R01082 (BC0466, BC1712), as in step 9 of module M00009.
6) Fumarate <=> Succinate. Reaction R02164 (BC4517, BC4516, BC4518), as in step 8 of module M00009.
7) Succinate <=> Succinyl-CoA. Reaction R00405 (BC3833, BC3834), as in step 7 of module M00009.
8) Succinyl-CoA <=> 2-Oxoglutarate. Reaction R01197 (BC3774, BC3773), as in the alternative to steps 4-5 of module M00009.
9) 2-Oxoglutarate <=> Isocitrate. Reaction R00267 (BC4593), as in step 3 of module M00009.
10) Isocitrate => cis-Aconitate. Reaction R01900 (BC3616), as in step 2 of module M00009.
11) cis-Aconitate => Citrate. Reaction R01325 (BC3616), as in step 2 of module M00009.
12) Citrate => (3S)-Citryl-CoA. Reaction R01322. No gene is listed for this step.
13) (3S)-Citryl-CoA => Oxaloacetate + Acetyl-CoA. Reaction R00354. No gene is listed for this step.

[Serine biosynthesis, glycerate-3P => serine (module M00020, partly present)]
1) 3-Phospho-D-glycerate => 3-Phosphonooxypyruvate. 3-Phospho-D-glycerate + NAD+ <=> 3-Phosphonooxypyruvate + NADH + H+ (R01513, EC 1.1.1.95). Catalysed by D-3-phosphoglycerate dehydrogenase / 2-oxoglutarate reductase: BC3248.
2) 3-Phosphonooxypyruvate => O-Phospho-L-serine. O-Phospho-L-serine + 2-Oxoglutarate <=> 3-Phosphonooxypyruvate + L-Glutamate (R04173, EC 2.6.1.52). Catalysed by phosphoserine aminotransferase: BC3249.
3) O-Phospho-L-serine => L-Serine. Reaction R00582. No gene is listed for this step.

[Further reactions]
* Acetyl-CoA => Malonyl-CoA. ATP + Acetyl-CoA + HCO3- <=> ADP + Orthophosphate + Malonyl-CoA (R00742, EC 6.4.1.2). Catalysed by acetyl-CoA carboxylase, biotin carboxylase subunit: BC2484, BC4183; acetyl-CoA carboxylase carboxyl transferase subunit alpha: BC4601; acetyl-CoA carboxylase carboxyl transferase subunit beta: BC4602; acetyl-CoA carboxylase biotin carboxyl carrier protein: BC2485, BC4184.
* (S)-Methylmalonyl-CoA => (R)-Methylmalonyl-CoA. (R)-Methylmalonyl-CoA <=> (S)-Methylmalonyl-CoA (R02765, EC 5.1.99.1). Catalysed by methylmalonyl-CoA/ethylmalonyl-CoA epimerase: BC1837.
* Crotonoyl-CoA <=> (S)-3-Hydroxybutanoyl-CoA. (S)-3-Hydroxybutanoyl-CoA <=> Crotonoyl-CoA + H2O (R03026, EC 4.2.1.150). Catalysed by short-chain-enoyl-CoA hydratase: BC2487.
* (S)-3-Hydroxybutanoyl-CoA <=> Acetoacetyl-CoA. (S)-3-Hydroxybutanoyl-CoA + NAD+ <=> Acetoacetyl-CoA + NADH + H+ (R01975, EC 1.1.1.35). Catalysed by 3-hydroxyacyl-CoA dehydrogenase: BC5004.
* Acetoacetyl-CoA <=> Acetyl-CoA. 2 Acetyl-CoA <=> CoA + Acetoacetyl-CoA (R00238, EC 2.3.1.9). Catalysed by acetyl-CoA C-acetyltransferase: BC3627, BC4023, BC5344.
* Acetoacetyl-CoA <=> (R)-3-Hydroxybutanoyl-CoA. (R)-3-Hydroxybutanoyl-CoA + NADP+ <=> Acetoacetyl-CoA + NADPH + H+ (R01977, EC 1.1.1.36). Catalysed by acetoacetyl-CoA reductase: BC1317.
* (R)-3-Hydroxybutanoyl-CoA <=> Crotonoyl-CoA. (R)-3-Hydroxybutanoyl-CoA <=> Crotonoyl-CoA + H2O (R03027, EC 4.2.1.55). Catalysed by 3-hydroxybutyryl-CoA dehydratase: BC1312.
* (2S)-Ethylmalonyl-CoA <=> (2R)-Ethylmalonyl-CoA (R09979, EC 5.1.99.1). Catalysed by methylmalonyl-CoA/ethylmalonyl-CoA epimerase: BC1837.
* Hydrogen peroxide => Oxygen. 2 Hydrogen peroxide <=> Oxygen + 2 H2O (R00009, EC 1.11.1.6). Catalysed by catalase: BC0863, BC1155, BC3008.
* Glycine => L-Serine. 5,10-Methylenetetrahydrofolate + Glycine + H2O <=> Tetrahydrofolate + L-Serine (R00945, EC 2.1.2.1). Catalysed by glycine hydroxymethyltransferase: BC5316.
* (S)-Malate <=> Pyruvate. (S)-Malate + NAD+ <=> Pyruvate + CO2 + NADH + H+ (R00214, EC 1.1.1.38). Catalysed by malate dehydrogenase (oxaloacetate-decarboxylating): BC0580, BC1741, BC4604.
* Formate + Tetrahydrofolate => 10-Formyltetrahydrofolate. Tetrahydrofolate + Formate + ATP <=> ADP + Orthophosphate + 10-Formyltetrahydrofolate (R00943, EC 6.3.4.3). Catalysed by formate--tetrahydrofolate ligase: BC2101.
* 10-Formyltetrahydrofolate => 5,10-Methenyltetrahydrofolate. 5,10-Methenyltetrahydrofolate + H2O <=> 10-Formyltetrahydrofolate + H+ (R01655, EC 3.5.4.9). Catalysed by methylenetetrahydrofolate dehydrogenase (NADP+) / methenyltetrahydrofolate cyclohydrolase: BC4180.
* 5,10-Methenyltetrahydrofolate => 5,10-Methylenetetrahydrofolate. 5,10-Methylenetetrahydrofolate + NADP+ <=> 5,10-Methenyltetrahydrofolate + NADPH (R01220, EC 1.5.1.5). Catalysed by methylenetetrahydrofolate dehydrogenase (NADP+) / methenyltetrahydrofolate cyclohydrolase: BC4180.
* Propanoyl-CoA => Propenoyl-CoA. Electron-transferring flavoprotein + Propanoyl-CoA <=> Reduced electron-transferring flavoprotein + Propenoyl-CoA (R04432, EC 1.3.8.1). Catalysed by butyryl-CoA dehydrogenase: BC5341.
* 3-Oxopropanoate => Acetyl-CoA. 3-Oxopropanoate + CoA + NAD+ <=> Acetyl-CoA + CO2 + NADH + H+ (R00705, EC 1.2.1.18, 1.2.1.27). Catalysed by malonate-semialdehyde dehydrogenase (acetylating) / methylmalonate-semialdehyde dehydrogenase: BC2290.
* 3-Oxopropanoate => Acetyl-CoA. 3-Oxopropanoate + CoA + NADP+ <=> Acetyl-CoA + CO2 + NADPH + H+ (R00706, EC 1.2.1.18). Catalysed by malonate-semialdehyde dehydrogenase (acetylating) / methylmalonate-semialdehyde dehydrogenase: BC2290.
* 2-Dehydro-3-deoxy-D-gluconate => 2-Dehydro-3-deoxy-6-phospho-D-gluconate. ATP + 2-Dehydro-3-deoxy-D-gluconate <=> ADP + 2-Dehydro-3-deoxy-6-phospho-D-gluconate (R01541, EC 2.7.1.45). Catalysed by 2-dehydro-3-deoxygluconokinase: BC4843.
* Oxaloacetate => Phosphoenolpyruvate. ATP + Oxaloacetate <=> ADP + Phosphoenolpyruvate + CO2 (R00341, EC 4.1.1.49). Catalysed by phosphoenolpyruvate carboxykinase (ATP): BC4762.
* D-Ribose 5-phosphate <=> 5-Phospho-alpha-D-ribose 1-diphosphate. ATP + D-Ribose 5-phosphate <=> AMP + 5-Phospho-alpha-D-ribose 1-diphosphate (R01049, EC 2.7.6.1). Catalysed by ribose-phosphate pyrophosphokinase: BC0055.
* Pyruvate => Acetyl-CoA. Pyruvate + CoA + NAD+ <=> Acetyl-CoA + CO2 + NADH + H+ (R00209, EC 1.2.1.104). Catalysed by pyruvate dehydrogenase E1 component subunit alpha: BC3973; pyruvate dehydrogenase E1 component subunit beta: BC3972; dihydrolipoyl dehydrogenase: BC2776, BC3970, BC4160; pyruvate dehydrogenase E2 component (dihydrolipoyllysine-residue acetyltransferase): BC2777, BC3971.
* Butanoyl-CoA => Crotonoyl-CoA. Butanoyl-CoA + FAD <=> FADH2 + Crotonoyl-CoA (R01175, EC 1.3.8.1). Catalysed by butyryl-CoA dehydrogenase: BC5341.
* (S)-3-Hydroxybutanoyl-CoA <=> Acetoacetyl-CoA. (S)-3-Hydroxybutanoyl-CoA + NADP+ <=> Acetoacetyl-CoA + NADPH + H+ (R01976, EC 1.1.1.157). Catalysed by 3-hydroxybutyryl-CoA dehydrogenase: BC5343.
* D-Glyceraldehyde 3-phosphate => 3-Phospho-D-glycerate. D-Glyceraldehyde 3-phosphate + NADP+ + H2O <=> 3-Phospho-D-glycerate + NADPH + H+ (R01058, EC 1.2.1.9). Catalysed by glyceraldehyde-3-phosphate dehydrogenase (NADP+): BC0868.
* 2-Oxoglutarate => Succinyl-CoA. 2-Oxoglutarate + CoA + NAD+ <=> Succinyl-CoA + CO2 + NADH + H+ (R08549, EC 1.2.1.105). Catalysed by 2-oxoglutarate dehydrogenase E1 component: BC1252; dihydrolipoyl dehydrogenase: BC2776, BC3970, BC4160; 2-oxoglutarate dehydrogenase E2 component (dihydrolipoamide succinyltransferase): BC1251.
* alpha-D-Glucose 6-phosphate <=> beta-D-Fructose 6-phosphate (R02740, EC 5.3.1.9). Catalysed by glucose-6-phosphate isomerase: BC4898.
* L-Serine => Ammonia + Pyruvate. L-Serine <=> Pyruvate + Ammonia (R00220, EC 4.3.1.17, 4.3.1.19). Catalysed by L-serine dehydratase: BC4135, BC4136; threonine dehydratase: BC1781, BC2400.
* Ammonia => Carbamoyl phosphate. ATP + Ammonia + HCO3- <=> ADP + Carbamoyl phosphate + H2O (R00150, EC 2.7.2.2). Catalysed by carbamate kinase: BC0409.
* Formate => CO2. Formate + NAD+ <=> H+ + CO2 + NADH (R00519, EC 1.17.1.9). Catalysed by formate dehydrogenase major subunit: BC0589, BC3573.
* D-Gluconic acid => 6-Phospho-D-gluconate. ATP + D-Gluconic acid <=> ADP + 6-Phospho-D-gluconate (R01737, EC 2.7.1.12). Catalysed by gluconokinase: BC2223, BC3369.
* Formaldehyde => Formate. S-(Hydroxymethyl)glutathione + NAD+ <=> S-Formylglutathione + NADH + H+ (R06983, EC 1.1.1.284). Catalysed by S-(hydroxymethyl)glutathione dehydrogenase / alcohol dehydrogenase: BC3092.
* Formamide => Formate + Ammonia. Formamide + H2O <=> Formate + Ammonia (R00524, EC 3.5.1.49). Catalysed by formamidase: BC3939.
* Links beta-D-Glucose and D-Glucono-1,5-lactone. beta-D-Glucose + NAD+ <=> D-Glucono-1,5-lactone + NADH + H+ (R01520, EC 1.1.1.47). Catalysed by glucose 1-dehydrogenase: BC4715.
* Links beta-D-Glucose and D-Glucono-1,5-lactone. beta-D-Glucose + NADP+ <=> D-Glucono-1,5-lactone + NADPH + H+ (R01521, EC 1.1.1.47). Catalysed by glucose 1-dehydrogenase: BC4715.

[Modules complete in this genome]
* Cysteine biosynthesis, serine => cysteine (M00021)
* Citrate cycle, first carbon oxidation, oxaloacetate => 2-oxoglutarate (M00010)
* Citrate cycle, second carbon oxidation, 2-oxoglutarate => oxaloacetate (M00011)
* Glyoxylate cycle (M00012)
* PRPP biosynthesis, ribose-5P => PRPP (M00005)
* Pentose phosphate pathway, non-oxidative phase, fructose-6P => ribose-5P (M00007)
* Citrate cycle (TCA cycle, Krebs cycle) (M00009)
* Glycine cleavage system (M00621)
* Phosphate acetyltransferase-acetate kinase pathway, acetyl-CoA => acetate (M00579)
* Pyruvate oxidation, pyruvate => acetyl-CoA (M00307)
* Methylcitrate cycle (M00982)
